# Metabolic pathways - Marivita sp. tig00000067 (part 4 of 8)
KEGG pathway matg01100
Organism: Marivita sp. tig00000067 (Prokaryotes > Bacteria > Alphaproteobacteria > Marivita)
Derived from the reference map by orthology, which does not show that the pathway is active here.

[Pimeloyl-ACP biosynthesis, BioC-BioH pathway, malonyl-ACP => pimeloyl-ACP (module M00572, partly present)]
Step 3: 3-Ketoglutaryl-[acp] methyl ester <=> 3-Hydroxyglutaryl-[acp] methyl ester. 3-Ketoglutaryl-[acp] methyl ester + NADPH + H+ <=> 3-Hydroxyglutaryl-[acp] methyl ester + NADP+ (R10116, EC 1.1.1.100). Catalysed by 3-oxoacyl-[acyl-carrier protein] reductase: ACMVPR_04390, fabG, ACMVPR_19560.
Step 4: 3-Hydroxyglutaryl-[acp] methyl ester <=> Enoylglutaryl-[acp] methyl ester. 3-Hydroxyglutaryl-[acp] methyl ester <=> Enoylglutaryl-[acp] methyl ester + H2O (R10117, EC 4.2.1.59). Catalysed by 3-hydroxyacyl-[acyl-carrier-protein] dehydratase: fabZ.
Step 5: Enoylglutaryl-[acp] methyl ester <=> Glutaryl-[acp] methyl ester. Enoylglutaryl-[acp] methyl ester + NADPH + H+ <=> Glutaryl-[acp] methyl ester + NADP+ (R10118, EC 1.3.1.10). Catalysed by enoyl-[acyl-carrier protein] reductase I: fabI, ACMVPR_21215.
Step 6: Glutaryl-[acp] methyl ester <=> 3-Ketopimeloyl-[acp] methyl ester. Glutaryl-[acp] methyl ester + Malonyl-[acyl-carrier protein] <=> 3-Ketopimeloyl-[acp] methyl ester + CO2 + Acyl-carrier protein (R10119, EC 2.3.1.179, 2.3.1.41). Catalysed by 3-oxoacyl-[acyl-carrier-protein] synthase I: ACMVPR_21210; 3-oxoacyl-[acyl-carrier-protein] synthase II: fabF.
Step 7: 3-Ketopimeloyl-[acp] methyl ester <=> 3-Hydroxypimeloyl-[acp] methyl ester. 3-Ketopimeloyl-[acp] methyl ester + NADPH + H+ <=> 3-Hydroxypimeloyl-[acp] methyl ester + NADP+ (R10120, EC 1.1.1.100). Catalysed by 3-oxoacyl-[acyl-carrier protein] reductase: ACMVPR_04390, fabG, ACMVPR_19560.
Step 8: 3-Hydroxypimeloyl-[acp] methyl ester <=> Enoylpimeloyl-[acp] methyl ester. 3-Hydroxypimeloyl-[acp] methyl ester <=> Enoylpimeloyl-[acp] methyl ester + H2O (R10121, EC 4.2.1.59). Catalysed by 3-hydroxyacyl-[acyl-carrier-protein] dehydratase: fabZ.
Step 9: Enoylpimeloyl-[acp] methyl ester <=> Pimeloyl-[acyl-carrier protein] methyl ester. Enoylpimeloyl-[acp] methyl ester + NADPH + H+ <=> Pimeloyl-[acyl-carrier protein] methyl ester + NADP+ (R10122, EC 1.3.1.10). Catalysed by enoyl-[acyl-carrier protein] reductase I: fabI, ACMVPR_21215.
Step 10: Pimeloyl-[acyl-carrier protein] methyl ester <=> Pimeloyl-[acyl-carrier protein]. Reaction R09725. No gene is listed for this step.

[Phenylacetate degradation, phenylaxetate => acetyl-CoA/succinyl-CoA (module M00878, partly present)]
Step 1: Phenylacetic acid <=> Phenylacetyl-CoA. ATP + Phenylacetic acid + CoA <=> AMP + Diphosphate + Phenylacetyl-CoA (R02539, EC 6.2.1.30). Catalysed by phenylacetate-CoA ligase: paaK (ACMVPR_11235).
Step 2: Phenylacetyl-CoA <=> 2-(1,2-Epoxy-1,2-dihydrophenyl)acetyl-CoA. Phenylacetyl-CoA + Oxygen + NADPH + H+ <=> 2-(1,2-Epoxy-1,2-dihydrophenyl)acetyl-CoA + H2O + NADP+ (R09838, EC 1.14.13.149). Catalysed by ring-1,2-phenylacetyl-CoA epoxidase subunit PaaA: paaA (ACMVPR_11210); ring-1,2-phenylacetyl-CoA epoxidase subunit PaaB: paaB (ACMVPR_11215); ring-1,2-phenylacetyl-CoA epoxidase subunit PaaC: paaC (ACMVPR_11220); ring-1,2-phenylacetyl-CoA epoxidase subunit PaaD: paaD (ACMVPR_11225); ring-1,2-phenylacetyl-CoA epoxidase subunit PaaE: ACMVPR_11230.
Step 3: 2-(1,2-Epoxy-1,2-dihydrophenyl)acetyl-CoA <=> 2-Oxepin-2(3H)-ylideneacetyl-CoA (R09837, EC 5.3.3.18). Catalysed by 2-(1,2-epoxy-1,2-dihydrophenyl)acetyl-CoA isomerase: ACMVPR_07620.
Step 4: 2-Oxepin-2(3H)-ylideneacetyl-CoA <=> 3-Oxo-5,6-dehydrosuberyl-CoA semialdehyde. 2-Oxepin-2(3H)-ylideneacetyl-CoA + H2O <=> 3-Oxo-5,6-dehydrosuberyl-CoA semialdehyde (R09836, EC 3.3.2.12). Catalysed by oxepin-CoA hydrolase / 3-oxo-5,6-dehydrosuberyl-CoA semialdehyde dehydrogenase: paaZ (ACMVPR_11245).
Step 5: 3-Oxo-5,6-dehydrosuberyl-CoA semialdehyde <=> 3-Oxo-5,6-dehydrosuberyl-CoA. 3-Oxo-5,6-dehydrosuberyl-CoA semialdehyde + NADP+ + H2O <=> 3-Oxo-5,6-dehydrosuberyl-CoA + NADPH + H+ (R09820, EC 1.2.1.91). Catalysed by oxepin-CoA hydrolase / 3-oxo-5,6-dehydrosuberyl-CoA semialdehyde dehydrogenase: paaZ.
Step 6: 3-Oxo-5,6-dehydrosuberyl-CoA <=> 5-Carboxy-2-pentenoyl-CoA. 3-Oxo-5,6-dehydrosuberyl-CoA + CoA <=> 5-Carboxy-2-pentenoyl-CoA + Acetyl-CoA (R09839, EC 2.3.1.223). Catalysed by 2-(1,2-epoxy-1,2-dihydrophenyl)acetyl-CoA isomerase: ACMVPR_07620.
Step 7: 5-Carboxy-2-pentenoyl-CoA <=> (3S)-3-Hydroxyadipyl-CoA. 5-Carboxy-2-pentenoyl-CoA + H2O <=> (3S)-3-Hydroxyadipyl-CoA (R06942, EC 4.2.1.17). Catalysed by 3-hydroxyacyl-CoA dehydrogenase / enoyl-CoA hydratase / 3-hydroxybutyryl-CoA epimerase: ACMVPR_11910.
Step 8: (3S)-3-Hydroxyadipyl-CoA <=> 3-Oxoadipyl-CoA. (3S)-3-Hydroxyadipyl-CoA + NAD+ <=> 3-Oxoadipyl-CoA + NADH + H+ (R06941, EC 1.1.1.157, 1.1.1.35). Catalysed by 3-hydroxybutyryl-CoA dehydrogenase: ACMVPR_20770; 3-hydroxyacyl-CoA dehydrogenase / enoyl-CoA hydratase / 3-hydroxybutyryl-CoA epimerase: ACMVPR_11910.
Step 9: 3-Oxoadipyl-CoA <=> Succinyl-CoA. Reaction R00829. No gene is listed for this step.

[Formaldehyde assimilation, serine pathway (module M00346, partly present)]
Step 1: Glycine <=> L-Serine. Reaction R00945 (glyA), as in step 1 of module M00140.
Step 2: L-Serine <=> Hydroxypyruvate. L-Serine + Glyoxylate <=> Hydroxypyruvate + Glycine (R00588, EC 2.6.1.45). Catalysed by alanine-glyoxylate transaminase / serine-glyoxylate transaminase / serine-pyruvate transaminase: ACMVPR_00800.
Step 3: Hydroxypyruvate <=> D-Glycerate. D-Glycerate + NAD+ <=> Hydroxypyruvate + NADH + H+ (R01388, EC 1.1.1.26, 1.1.1.81). Catalysed by glyoxylate reductase: ACMVPR_00205; glyoxylate/hydroxypyruvate reductase: ACMVPR_20675.
Step 4: D-Glycerate <=> 2-Phospho-D-glycerate. D-Glycerate + ATP <=> 2-Phospho-D-glycerate + ADP (R08572, EC 2.7.1.165). Catalysed by glycerate 2-kinase: ACMVPR_01860.
Step 5: 2-Phospho-D-glycerate <=> Phosphoenolpyruvate. Reaction R00658 (eno), as in step 2 of module M00003.
Step 6: Phosphoenolpyruvate <=> Oxaloacetate. Reaction R00345. No gene is listed for this step.
Step 7: Oxaloacetate <=> (S)-Malate. Reaction R00342 (mdh), as in step 7 of module M00011.
Step 8: (S)-Malate <=> L-Malyl-CoA. Reaction R01256. No gene is listed for this step.
Step 9: L-Malyl-CoA <=> Glyoxylate. Reaction R00473 (ACMVPR_21485), as in step 10 of module M00373.
Step 10: Glyoxylate <=> Glycine. Reaction R00588 (ACMVPR_00800), as in step 2 of module M00346.

[Siroheme biosynthesis, glutamyl-tRNA => siroheme (module M00846, partly present)]
Step 1: L-Glutamyl-tRNA(Glu) <=> (S)-4-Amino-5-oxopentanoate. Reaction R04109. No gene is listed for this step.
Step 2: (S)-4-Amino-5-oxopentanoate <=> 5-Aminolevulinate. Reaction R02272 (ACMVPR_09090), as in step 3 of module M00121.
Step 3: 5-Aminolevulinate <=> Porphobilinogen. Reaction R00036 (hemB), as in step 2 of module M00868.
Step 4: Porphobilinogen <=> Hydroxymethylbilane. Reaction R00084 (hemC), as in step 3 of module M00868.
Step 5: Hydroxymethylbilane <=> Uroporphyrinogen III. Reaction R03165 (ACMVPR_17710), as in step 4 of module M00868.
Step 6: Uroporphyrinogen III <=> Precorrin 2. 2 S-Adenosyl-L-methionine + Uroporphyrinogen III <=> 2 S-Adenosyl-L-homocysteine + Precorrin 2 (R03194, EC 2.1.1.107). Catalysed by uroporphyrin-III C-methyltransferase / precorrin-2 dehydrogenase / sirohydrochlorin ferrochelatase: cobA (ACMVPR_00600); uroporphyrin-III C-methyltransferase: cobA (ACMVPR_04505).
Step 7: Precorrin 2 <=> Sirohydrochlorin. Precorrin 2 + NAD+ <=> Sirohydrochlorin + NADH + H+ (R03947, EC 1.3.1.76). Catalysed by uroporphyrin-III C-methyltransferase / precorrin-2 dehydrogenase / sirohydrochlorin ferrochelatase: cobA.
Step 8: Sirohydrochlorin <=> Siroheme. Siroheme + 2 H+ <=> Fe2+ + Sirohydrochlorin (R02864, EC 4.99.1.4). Catalysed by uroporphyrin-III C-methyltransferase / precorrin-2 dehydrogenase / sirohydrochlorin ferrochelatase: cobA.

[Lysine degradation, bacteria, L-lysine => glutarate => succinate/acetyl-CoA (module M00957, partly present)]
Step 1: L-Lysine <=> 5-Aminopentanamide. Reaction R00449. No gene is listed for this step.
Step 2: 5-Aminopentanamide <=> 5-Aminopentanoate. 5-Aminopentanamide + H2O <=> 5-Aminopentanoate + Ammonia (R02273, EC 3.5.1.30). Catalysed by 5-aminopentanamidase: ACMVPR_08495.
Step 3: 5-Aminopentanoate <=> 5-Oxopentanoate. Reaction R02274. No gene is listed for this step.
Step 4: 5-Oxopentanoate <=> Glutarate. 5-Oxopentanoate + NAD+ + H2O <=> Glutarate + NADH + H+ (R02401, EC 1.2.1.20). Catalysed by succinate-semialdehyde dehydrogenase / glutarate-semialdehyde dehydrogenase: ACMVPR_05935, ACMVPR_15415, ACMVPR_18515.
Step 5: Glutarate + 2-Oxoglutarate <=> (S)-2-Hydroxyglutarate + Succinate. Reaction R12216. No gene is listed for this step.
Step 6: (S)-2-Hydroxyglutarate <=> 2-Oxoglutarate. Reaction R12217. No gene is listed for this step.
Step 7: From the product of step 4: Glutarate <=> Glutaryl-CoA. Glutarate + Succinyl-CoA <=> Glutaryl-CoA + Succinate (R13035, EC 2.8.3.-). Catalysed by glutaryl-CoA transferase: ACMVPR_09775, ACMVPR_21085.
Step 8: Glutaryl-CoA <=> Crotonoyl-CoA. Glutaryl-CoA + Electron-transferring flavoprotein <=> Crotonoyl-CoA + Reduced electron-transferring flavoprotein + CO2 (R02488, EC 1.3.8.6). Catalysed by glutaryl-CoA dehydrogenase: ACMVPR_21090.
Step 9: Crotonoyl-CoA <=> (S)-3-Hydroxybutanoyl-CoA. Reaction R03026 (ACMVPR_15040, ACMVPR_16890, ACMVPR_11910), as in step 26 of module M00087.
Step 10: (S)-3-Hydroxybutanoyl-CoA <=> Acetoacetyl-CoA. Reaction R01975 (ACMVPR_11910, ACMVPR_00755, ACMVPR_08945, ACMVPR_09760, ACMVPR_09860), as in step 27 of module M00087.
Step 11: Acetoacetyl-CoA <=> Acetyl-CoA. Reaction R00238 (bktB, ACMVPR_11895, ACMVPR_15905, ACMVPR_16130, ACMVPR_16985), as in step 1 of module M00373.

[Heme biosynthesis, bacteria, glutamyl-tRNA => coproporphyrin III => heme (module M00926, partly present)]
Step 1: L-Glutamyl-tRNA(Glu) <=> (S)-4-Amino-5-oxopentanoate. Reaction R04109. No gene is listed for this step.
Step 2: (S)-4-Amino-5-oxopentanoate <=> 5-Aminolevulinate. Reaction R02272 (ACMVPR_09090), as in step 3 of module M00121.
Step 3: 5-Aminolevulinate <=> Porphobilinogen. Reaction R00036 (hemB), as in step 2 of module M00868.
Step 4: Porphobilinogen <=> Hydroxymethylbilane. Reaction R00084 (hemC), as in step 3 of module M00868.
Step 5: Hydroxymethylbilane <=> Uroporphyrinogen III. Reaction R03165 (ACMVPR_17710), as in step 4 of module M00868.
Step 6: Uroporphyrinogen III <=> Coproporphyrinogen III. Reaction R03197 (hemE), as in step 5 of module M00868.
Step 7: Coproporphyrinogen III <=> Coproporphyrin III. Coproporphyrinogen III + 3 Oxygen <=> Coproporphyrin III + 3 Hydrogen peroxide (R04178, EC 1.3.3.15). Catalysed by protoporphyrinogen/coproporphyrinogen III oxidase: ACMVPR_15585.
Step 8: Coproporphyrin III <=> Fe-coproporphyrin III. Fe-coproporphyrin III + 2 H+ <=> Coproporphyrin III + Fe2+ (R11329, EC 4.99.1.9). Catalysed by protoporphyrin/coproporphyrin ferrochelatase: hemH.
Step 9: Fe-coproporphyrin III <=> Heme. Reaction R11522. No gene is listed for this step.

[Shikimate pathway, phosphoenolpyruvate + erythrose-4P => chorismate (module M00022, partly present)]
Step 1: Phosphoenolpyruvate + D-Erythrose 4-phosphate <=> 2-Dehydro-3-deoxy-D-arabino-heptonate 7-phosphate. Phosphoenolpyruvate + D-Erythrose 4-phosphate + H2O <=> 2-Dehydro-3-deoxy-D-arabino-heptonate 7-phosphate + Orthophosphate (R01826, EC 2.5.1.54). Catalysed by 3-deoxy-7-phosphoheptulonate synthase: ACMVPR_05675.
Step 2: 2-Dehydro-3-deoxy-D-arabino-heptonate 7-phosphate <=> 3-Dehydroquinate. Reaction R03083. No gene is listed for this step.
Step 3: 3-Dehydroquinate <=> 3-Dehydroshikimate. 3-Dehydroquinate <=> 3-Dehydroshikimate + H2O (R03084, EC 4.2.1.10). Catalysed by 3-dehydroquinate dehydratase II: aroQ (ACMVPR_05435).
Step 4: 3-Dehydroshikimate <=> Shikimate. Shikimate + NADP+ <=> 3-Dehydroshikimate + NADPH + H+ (R02413, EC 1.1.1.25). Catalysed by shikimate dehydrogenase: ACMVPR_17330.
Step 5: Shikimate <=> Shikimate 3-phosphate. ATP + Shikimate <=> ADP + Shikimate 3-phosphate (R02412, EC 2.7.1.71). Catalysed by shikimate kinase: ACMVPR_06800.
Step 6: Shikimate 3-phosphate <=> 5-O-(1-Carboxyvinyl)-3-phosphoshikimate. Phosphoenolpyruvate + Shikimate 3-phosphate <=> Orthophosphate + 5-O-(1-Carboxyvinyl)-3-phosphoshikimate (R03460, EC 2.5.1.19). Catalysed by 3-phosphoshikimate 1-carboxyvinyltransferase: ACMVPR_10390.
Step 7: 5-O-(1-Carboxyvinyl)-3-phosphoshikimate <=> Chorismate. 5-O-(1-Carboxyvinyl)-3-phosphoshikimate <=> Chorismate + Orthophosphate (R01714, EC 4.2.3.5). Catalysed by chorismate synthase: aroC (ACMVPR_14745).

[De novo pyrimidine biosynthesis, glutamine (+ PRPP) => UMP (module M00051, partly present)]
Step 1: L-Glutamine <=> Carbamoyl phosphate. 2 ATP + L-Glutamine + HCO3- + H2O <=> 2 ADP + Orthophosphate + L-Glutamate + Carbamoyl phosphate (R00575, EC 6.3.5.5). Catalysed by carbamoyl-phosphate synthase large subunit: carB (ACMVPR_16765); carbamoyl-phosphate synthase small subunit: carA (ACMVPR_10740).
Step 2: Carbamoyl phosphate <=> N-Carbamoyl-L-aspartate. Carbamoyl phosphate + L-Aspartate <=> Orthophosphate + N-Carbamoyl-L-aspartate (R01397, EC 2.1.3.2). Catalysed by aspartate carbamoyltransferase catalytic subunit: ACMVPR_18910.
Step 3: N-Carbamoyl-L-aspartate <=> (S)-Dihydroorotate. (S)-Dihydroorotate + H2O <=> N-Carbamoyl-L-aspartate (R01993, EC 3.5.2.3). Catalysed by dihydroorotase: pyrC (ACMVPR_07785), ACMVPR_09635, pyrC (ACMVPR_18895).
Step 4: (S)-Dihydroorotate <=> Orotate. (S)-Dihydroorotate + Quinone <=> Orotate + Hydroquinone (R01868, EC 1.3.5.2). Catalysed by dihydroorotate dehydrogenase: ACMVPR_12345.
Step 5: Orotate + 5-Phospho-alpha-D-ribose 1-diphosphate <=> Orotidine 5'-phosphate. Orotidine 5'-phosphate + Diphosphate <=> Orotate + 5-Phospho-alpha-D-ribose 1-diphosphate (R01870, EC 2.4.2.10). Catalysed by orotate phosphoribosyltransferase: ACMVPR_07815.
Step 6: Orotidine 5'-phosphate <=> UMP. Orotidine 5'-phosphate <=> UMP + CO2 (R00965, EC 4.1.1.23). Catalysed by orotidine-5'-phosphate decarboxylase: pyrF (ACMVPR_15730).

[Leucine degradation, leucine => acetoacetate + acetyl-CoA (module M00036, partly present)]
Step 1: L-Leucine <=> 4-Methyl-2-oxopentanoate. L-Leucine + 2-Oxoglutarate <=> 4-Methyl-2-oxopentanoate + L-Glutamate (R01090, EC 2.6.1.42). Catalysed by branched-chain amino acid aminotransferase: ACMVPR_09815, ACMVPR_12565, ACMVPR_14090, ACMVPR_14540.
Step 2: 4-Methyl-2-oxopentanoate + Enzyme N6-(lipoyl)lysine => [Dihydrolipoyllysine-residue (2-methylpropanoyl)transferase] S-(3-methylbutanoyl)dihydrolipoyllysine. Reaction R07601 then R07602. No gene is listed for this step.
Step 3: [Dihydrolipoyllysine-residue (2-methylpropanoyl)transferase] S-(3-methylbutanoyl)dihydrolipoyllysine <=> 3-Methylbutanoyl-CoA + Enzyme N6-(dihydrolipoyl)lysine. Reaction R04097. No gene is listed for this step.
Step 4: Enzyme N6-(dihydrolipoyl)lysine <=> Enzyme N6-(lipoyl)lysine. Reaction R07618 (lpdA), as in step 3 of module M00011.
Step 5: From the product of step 3: 3-Methylbutanoyl-CoA <=> 3-Methylcrotonyl-CoA. 3-Methylbutanoyl-CoA + FAD <=> 3-Methylcrotonyl-CoA + FADH2 (R04095, EC 1.3.8.4, 1.3.8.7). Catalysed by acyl-CoA dehydrogenase: ACMVPR_06465, ACMVPR_08340, ACMVPR_09885, ACMVPR_16920; isovaleryl-CoA dehydrogenase: ACMVPR_04160.
Step 6: 3-Methylcrotonyl-CoA <=> 3-Methylglutaconyl-CoA. ATP + 3-Methylcrotonyl-CoA + HCO3- <=> ADP + Orthophosphate + 3-Methylglutaconyl-CoA (R04138, EC 6.4.1.4). Catalysed by 3-methylcrotonyl-CoA carboxylase alpha subunit: ACMVPR_04185; 3-methylcrotonyl-CoA carboxylase beta subunit: ACMVPR_04180.
Step 7: 3-Methylglutaconyl-CoA <=> (S)-3-Hydroxy-3-methylglutaryl-CoA. (S)-3-Hydroxy-3-methylglutaryl-CoA <=> 3-Methylglutaconyl-CoA + H2O (R02085, EC 4.2.1.18). Catalysed by methylglutaconyl-CoA hydratase: ACMVPR_04200.
Step 8: (S)-3-Hydroxy-3-methylglutaryl-CoA <=> Acetoacetate. (S)-3-Hydroxy-3-methylglutaryl-CoA <=> Acetyl-CoA + Acetoacetate (R01360, EC 4.1.3.4). Catalysed by hydroxymethylglutaryl-CoA lyase: ACMVPR_04195.

[Pyrimidine deoxyribonucleotide biosynthesis, UDP => dTTP (module M00938, partly present)]
Step 1: UDP <=> dUDP. Reaction R02018 (ACMVPR_05365, ACMVPR_12580), as in step 7 of module M00053.
Step 2: dUDP <=> dUTP. Reaction R02331 (ndk), as in step 8 of module M00053.
Step 3: dUTP <=> dUMP. dUTP + H2O <=> dUMP + Diphosphate (R02100, EC 3.6.1.23). Catalysed by dUTP diphosphatase: dut (ACMVPR_14455).
Step 4: dUMP <=> dTMP. 5,10-Methylenetetrahydrofolate + dUMP + NADPH + H+ <=> Tetrahydrofolate + dTMP + NADP+ (R06613, EC 2.1.1.148). Catalysed by thymidylate synthase (FAD): thyX (ACMVPR_21870).
Step 5: dTMP <=> dTDP. ATP + dTMP <=> ADP + dTDP (R02094, EC 2.7.4.9). Catalysed by dTMP kinase: tmk (ACMVPR_10635).
Step 6: dTDP <=> dTTP. ATP + dTDP <=> ADP + dTTP (R02093, EC 2.7.4.6). Catalysed by nucleoside-diphosphate kinase: ndk.

[Ubiquinone biosynthesis, prokaryotes, chorismate (+ polyprenyl-PP) => ubiquinol (module M00117, partly present)]
Step 1: Chorismate <=> 4-Hydroxybenzoate. Reaction R01302. No gene is listed for this step.
Step 2: 4-Hydroxybenzoate + all-trans-Polyprenyl diphosphate <=> 4-Hydroxy-3-polyprenylbenzoate. all-trans-Polyprenyl diphosphate + 4-Hydroxybenzoate <=> 4-Hydroxy-3-polyprenylbenzoate + Diphosphate (R05000, EC 2.5.1.39). Catalysed by 4-hydroxybenzoate polyprenyltransferase: ubiA (ACMVPR_15870).
Step 3: 4-Hydroxy-3-polyprenylbenzoate <=> 2-Polyprenylphenol. Reaction R04985. No gene is listed for this step.
Step 4: 2-Polyprenylphenol <=> 2-Polyprenyl-6-hydroxyphenol. Reaction R08768. No gene is listed for this step.
Step 5: 2-Polyprenyl-6-hydroxyphenol <=> 2-Polyprenyl-6-methoxyphenol. 2-Polyprenyl-6-hydroxyphenol + S-Adenosyl-L-methionine <=> 2-Polyprenyl-6-methoxyphenol + S-Adenosyl-L-homocysteine (R08769, EC 2.1.1.222). Catalysed by 2-polyprenyl-6-hydroxyphenyl methylase / 3-demethylubiquinone-9 3-methyltransferase: ubiG (ACMVPR_10540), ubiG (ACMVPR_17550).
Step 6: 2-Polyprenyl-6-methoxyphenol <=> 2-Methoxy-6-all-trans-polyprenyl-1,4-benzoquinol. 2-Polyprenyl-6-methoxyphenol + Oxygen <=> 2-Methoxy-6-all-trans-polyprenyl-1,4-benzoquinol + H2O (R12658, EC 1.14.13.-). Catalysed by 2-octaprenyl-6-methoxyphenol hydroxylase: ACMVPR_10765, ACMVPR_14210.
Step 7: 2-Methoxy-6-all-trans-polyprenyl-1,4-benzoquinol <=> 5-Methoxy-2-methyl-3-(all-trans-polyprenyl)benzene-1,4-diol. S-Adenosyl-L-methionine + 2-Methoxy-6-all-trans-polyprenyl-1,4-benzoquinol <=> S-Adenosyl-L-homocysteine + 5-Methoxy-2-methyl-3-(all-trans-polyprenyl)benzene-1,4-diol (R09737, EC 2.1.1.201). Catalysed by demethylmenaquinone methyltransferase / 2-methoxy-6-polyprenyl-1,4-benzoquinol methylase: ubiE (ACMVPR_16880).
Step 8: 5-Methoxy-2-methyl-3-(all-trans-polyprenyl)benzene-1,4-diol <=> 3-Demethylubiquinol. Reaction R12067. No gene is listed for this step.
Step 9: 3-Demethylubiquinol <=> Ubiquinol. S-Adenosyl-L-methionine + 3-Demethylubiquinol <=> S-Adenosyl-L-homocysteine + Ubiquinol (R12657, EC 2.1.1.64). Catalysed by 2-polyprenyl-6-hydroxyphenyl methylase / 3-demethylubiquinone-9 3-methyltransferase: ubiG.

[Pyridoxal phosphate biosynthesis, erythrose-4P => pyridoxal-P (module M00124, partly present)]
Step 1: D-Erythrose 4-phosphate <=> 4-Phospho-D-erythronate. Reaction R01825. No gene is listed for this step.
Step 2: 4-Phospho-D-erythronate <=> 2-Oxo-3-hydroxy-4-phosphobutanoate. Reaction R04210. No gene is listed for this step.
Step 3: 2-Oxo-3-hydroxy-4-phosphobutanoate <=> O-Phospho-4-hydroxy-L-threonine. O-Phospho-4-hydroxy-L-threonine + 2-Oxoglutarate <=> 2-Oxo-3-hydroxy-4-phosphobutanoate + L-Glutamate (R05085, EC 2.6.1.52). Catalysed by phosphoserine aminotransferase: ACMVPR_18715.
Step 4: O-Phospho-4-hydroxy-L-threonine <=> 2-Amino-3-oxo-4-phosphonooxybutyrate. O-Phospho-4-hydroxy-L-threonine + NAD+ <=> 2-Amino-3-oxo-4-phosphonooxybutyrate + NADH + H+ (R05681, EC 1.1.1.262). Catalysed by 4-hydroxythreonine-4-phosphate dehydrogenase: pdxA (ACMVPR_07355).
Step 5: 2-Amino-3-oxo-4-phosphonooxybutyrate <=> 3-Amino-2-oxopropyl phosphate. 2-Amino-3-oxo-4-phosphonooxybutyrate <=> 3-Amino-2-oxopropyl phosphate + CO2 (R07406, EC 1.1.1.262). Catalysed by 4-hydroxythreonine-4-phosphate dehydrogenase: pdxA.
Step 6: 3-Amino-2-oxopropyl phosphate <=> Pyridoxine phosphate. 3-Amino-2-oxopropyl phosphate + 1-Deoxy-D-xylulose 5-phosphate <=> Pyridoxine phosphate + Orthophosphate + 2 H2O (R05838, EC 2.6.99.2). Catalysed by pyridoxine 5-phosphate synthase: ACMVPR_19835.
Step 7: Pyridoxine phosphate <=> Pyridoxal phosphate. Pyridoxine phosphate + Oxygen <=> Hydrogen peroxide + Pyridoxal phosphate (R00278, EC 1.4.3.5). Catalysed by pyridoxamine 5'-phosphate oxidase: pdxH (ACMVPR_05345), ACMVPR_06845.

[C5 isoprenoid biosynthesis, non-mevalonate pathway (module M00096, partly present)]
Step 1: D-Glyceraldehyde 3-phosphate + Pyruvate <=> 1-Deoxy-D-xylulose 5-phosphate. Pyruvate + D-Glyceraldehyde 3-phosphate <=> 1-Deoxy-D-xylulose 5-phosphate + CO2 (R05636, EC 2.2.1.7). Catalysed by 1-deoxy-D-xylulose-5-phosphate synthase: dxs (ACMVPR_14060), dxs (ACMVPR_17185).
Step 2: 1-Deoxy-D-xylulose 5-phosphate <=> 2-C-Methyl-D-erythritol 4-phosphate. 2-C-Methyl-D-erythritol 4-phosphate + NADP+ <=> 1-Deoxy-D-xylulose 5-phosphate + NADPH + H+ (R05688, EC 1.1.1.267). Catalysed by 1-deoxy-D-xylulose-5-phosphate reductoisomerase: dxr (ACMVPR_06730).
Step 3: 2-C-Methyl-D-erythritol 4-phosphate <=> 4-(Cytidine 5'-diphospho)-2-C-methyl-D-erythritol. Reaction R05633. No gene is listed for this step.
Step 4: 4-(Cytidine 5'-diphospho)-2-C-methyl-D-erythritol <=> 2-Phospho-4-(cytidine 5'-diphospho)-2-C-methyl-D-erythritol. 4-(Cytidine 5'-diphospho)-2-C-methyl-D-erythritol + ATP <=> 2-Phospho-4-(cytidine 5'-diphospho)-2-C-methyl-D-erythritol + ADP (R05634, EC 2.7.1.148). Catalysed by 4-diphosphocytidyl-2-C-methyl-D-erythritol kinase: ACMVPR_16180.
Step 5: 2-Phospho-4-(cytidine 5'-diphospho)-2-C-methyl-D-erythritol <=> 2-C-Methyl-D-erythritol 2,4-cyclodiphosphate. Reaction R05637. No gene is listed for this step.
Step 6: 2-C-Methyl-D-erythritol 2,4-cyclodiphosphate <=> 1-Hydroxy-2-methyl-2-butenyl 4-diphosphate. Reaction R08689 or R10859. No gene is listed for this step.
Step 7: 1-Hydroxy-2-methyl-2-butenyl 4-diphosphate <=> Isopentenyl diphosphate. 1-Hydroxy-2-methyl-2-butenyl 4-diphosphate + 2 Reduced ferredoxin + 2 H+ <=> Isopentenyl diphosphate + 2 Oxidized ferredoxin + H2O (R05884, EC 1.17.7.4). Catalysed by 4-hydroxy-3-methylbut-2-en-1-yl diphosphate reductase: ispH (ACMVPR_19880).
Step 8: Isopentenyl diphosphate <=> Dimethylallyl diphosphate (R01123, EC 5.3.3.2). Catalysed by isopentenyl-diphosphate Delta-isomerase: idi (ACMVPR_17175).

[Galactonate degradation, De Ley-Doudoroff pathway, galactonate => glycerate-3P (module M00552, partly present)]
Step 1: D-Galactonate <=> 2-Dehydro-3-deoxy-D-galactonate. D-Galactonate <=> 2-Dehydro-3-deoxy-D-galactonate + H2O (R03033, EC 4.2.1.140). Catalysed by gluconate/galactonate dehydratase: ACMVPR_02610.
Step 2: 2-Dehydro-3-deoxy-D-galactonate <=> 2-Dehydro-3-deoxy-6-phospho-D-galactonate. ATP + 2-Dehydro-3-deoxy-D-galactonate <=> ADP + 2-Dehydro-3-deoxy-6-phospho-D-galactonate (R03387, EC 2.7.1.58). Catalysed by 2-dehydro-3-deoxygalactonokinase: ACMVPR_06365.
Step 3: 2-Dehydro-3-deoxy-6-phospho-D-galactonate <=> D-Glyceraldehyde 3-phosphate. 2-Dehydro-3-deoxy-6-phospho-D-galactonate <=> Pyruvate + D-Glyceraldehyde 3-phosphate (R01064, EC 4.1.2.21). Catalysed by 2-dehydro-3-deoxyphosphogalactonate aldolase: ACMVPR_06360.
Step 4: D-Glyceraldehyde 3-phosphate <=> 3-Phospho-D-glyceroyl phosphate. Reaction R01061 (ACMVPR_00760, gap), as in step 5 of module M00003.
Step 5: 3-Phospho-D-glyceroyl phosphate <=> 3-Phospho-D-glycerate. Reaction R01512 (ACMVPR_04085), as in step 4 of module M00003.

[Betaine degradation, bacteria, betaine => pyruvate (module M00975, partly present)]
Step 1: Betaine <=> N,N-Dimethylglycine. Reaction R13016. No gene is listed for this step.
Step 2: N,N-Dimethylglycine <=> Sarcosine. N,N-Dimethylglycine + Tetrahydrofolate + Electron-transferring flavoprotein <=> Sarcosine + 5,10-Methylenetetrahydrofolate + Reduced electron-transferring flavoprotein (R01565, EC 1.5.8.4). Catalysed by dimethylglycine dehydrogenase: ACMVPR_06825, ACMVPR_06835, ACMVPR_15935, ACMVPR_20710.
Step 3: Sarcosine <=> Glycine. Sarcosine + H2O + Oxygen <=> Glycine + Formaldehyde + Hydrogen peroxide (R00610, EC 1.5.3.1). Catalysed by sarcosine oxidase, subunit alpha: ACMVPR_07960; sarcosine oxidase, subunit beta: ACMVPR_07975; sarcosine oxidase, subunit delta: ACMVPR_07965; sarcosine oxidase, subunit gamma: ACMVPR_07955. Alternatively: Sarcosine + Tetrahydrofolate + Oxygen <=> Glycine + 5,10-Methylenetetrahydrofolate + Hydrogen peroxide (R12967, EC 1.5.3.24). Catalysed by sarcosine oxidase, subunit alpha: ACMVPR_07960; sarcosine oxidase, subunit beta: ACMVPR_07975; sarcosine oxidase, subunit delta: ACMVPR_07965; sarcosine oxidase, subunit gamma: ACMVPR_07955.
Step 4: Glycine <=> L-Serine. Reaction R00945 (glyA), as in step 1 of module M00140.
Step 5: L-Serine <=> Pyruvate. L-Serine <=> Pyruvate + Ammonia (R00220, EC 4.3.1.17, 4.3.1.19). Catalysed by L-serine dehydratase: ACMVPR_02090; threonine dehydratase: ACMVPR_12255, ilvA (ACMVPR_17435).

[Guanine ribonucleotide biosynthesis, IMP => GDP,GTP (module M00050, partly present)]
Step 1: IMP <=> Xanthosine 5'-phosphate. Reaction R01130. No gene is listed for this step.
Step 2: Xanthosine 5'-phosphate <=> GMP. ATP + Xanthosine 5'-phosphate + Ammonia <=> AMP + Diphosphate + GMP (R01230, EC 6.3.5.2). Catalysed by GMP synthase (glutamine-hydrolysing): ACMVPR_02190, guaA (ACMVPR_05025). Alternatively: ATP + Xanthosine 5'-phosphate + L-Glutamine + H2O <=> AMP + Diphosphate + GMP + L-Glutamate (R01231, EC 6.3.5.2). Catalysed by GMP synthase (glutamine-hydrolysing): ACMVPR_02190, guaA.
Step 3: GMP <=> GDP. ATP + GMP <=> ADP + GDP (R00332, EC 2.7.4.8). Catalysed by guanylate kinase: gmk (ACMVPR_05690).
Step 4: GDP <=> GTP. ATP + GDP <=> ADP + GTP (R00330, EC 2.7.4.6). Catalysed by nucleoside-diphosphate kinase: ndk.

[Tyrosine degradation, tyrosine => homogentisate (module M00044, partly present)]
Step 1: L-Tyrosine <=> 3-(4-Hydroxyphenyl)pyruvate. L-Tyrosine + 2-Oxoglutarate <=> 3-(4-Hydroxyphenyl)pyruvate + L-Glutamate (R00734, EC 2.6.1.1, 2.6.1.9). Catalysed by aspartate aminotransferase: ACMVPR_21830; aspartate aminotransferase: ACMVPR_18765; histidinol-phosphate aminotransferase: ACMVPR_00810, hisC.
Step 2: 3-(4-Hydroxyphenyl)pyruvate <=> Homogentisate. 3-(4-Hydroxyphenyl)pyruvate + Oxygen <=> Homogentisate + CO2 (R02521, EC 1.13.11.27). Catalysed by 4-hydroxyphenylpyruvate dioxygenase: hppD (ACMVPR_13425).
Step 3: Homogentisate <=> 4-Maleylacetoacetate. Homogentisate + Oxygen <=> 4-Maleylacetoacetate (R02519, EC 1.13.11.5). Catalysed by homogentisate 1,2-dioxygenase: hmgA (ACMVPR_09910), hmgA (ACMVPR_15455).
Step 4: 4-Maleylacetoacetate <=> 4-Fumarylacetoacetate. Reaction R03181. No gene is listed for this step.
Step 5: 4-Fumarylacetoacetate <=> Acetoacetate + Fumarate. Acetoacetate + Fumarate <=> 4-Fumarylacetoacetate + H2O (R01364, EC 3.7.1.2). Catalysed by fumarylacetoacetase: fahA (ACMVPR_09905); fumarylacetoacetate (FAA) hydrolase: ACMVPR_15450.

[NAD biosynthesis, aspartate => quinolinate => NAD (module M00115, partly present)]
Step 1: L-Aspartate <=> Iminoaspartate. L-Aspartate + NAD+ <=> Iminoaspartate + NADH + H+ (R07410, EC 1.4.1.21, 1.4.1.29). Catalysed by aspartate dehydrogenase: ACMVPR_12860; iminosuccinate reductase: bhcD (ACMVPR_18175). Alternatively: L-Aspartate + NADP+ <=> Iminoaspartate + NADPH + H+ (R07407, EC 1.4.1.21). Catalysed by aspartate dehydrogenase: ACMVPR_12860.
Step 2: Iminoaspartate <=> Quinolinate. Reaction R04292. No gene is listed for this step.
Step 3: Quinolinate <=> Nicotinate D-ribonucleotide. Reaction R03348. No gene is listed for this step.
Step 4: Nicotinate D-ribonucleotide <=> Deamino-NAD+. ATP + Nicotinate D-ribonucleotide <=> Diphosphate + Deamino-NAD+ (R03005, EC 2.7.7.18). Catalysed by nicotinate-nucleotide adenylyltransferase: ACMVPR_12145.
Step 5: Deamino-NAD+ <=> NAD+. ATP + Deamino-NAD+ + Ammonia <=> AMP + Diphosphate + NAD+ (R00189, EC 6.3.1.5). Catalysed by NAD+ synthase: ACMVPR_13420.

[Purine degradation, xanthine => urea (module M00546, partly present)]
Step 1: Xanthine <=> Urate. Reaction R02103 (xdhA, xdhB), as in step 7 of module M00958.
Step 2: Urate <=> 5-Hydroxyisourate. Reaction R02106 or R09514. No gene is listed for this step.
Step 3: 5-Hydroxyisourate <=> 5-Hydroxy-2-oxo-4-ureido-2,5-dihydro-1H-imidazole-5-carboxylate. 5-Hydroxyisourate + H2O <=> 5-Hydroxy-2-oxo-4-ureido-2,5-dihydro-1H-imidazole-5-carboxylate (R06601, EC 3.5.2.17). Catalysed by 5-hydroxyisourate hydrolase: ACMVPR_12390, ACMVPR_15090, uraH (ACMVPR_18200).
Step 4: 5-Hydroxy-2-oxo-4-ureido-2,5-dihydro-1H-imidazole-5-carboxylate <=> (S)-Allantoin. 5-Hydroxy-2-oxo-4-ureido-2,5-dihydro-1H-imidazole-5-carboxylate <=> (S)-Allantoin + CO2 (R06604, EC 4.1.1.97). Catalysed by 2-oxo-4-hydroxy-4-carboxy-5-ureidoimidazoline decarboxylase: uraD (ACMVPR_15115).
Step 5: (S)-Allantoin <=> Allantoate. (S)-Allantoin + H2O <=> Allantoate (R02425, EC 3.5.2.5). Catalysed by allantoinase: puuE (ACMVPR_18195).
Step 6: Allantoate <=> Urea. Reaction R02422. No gene is listed for this step.

[Phenylalanine biosynthesis, chorismate => phenylpyruvate => phenylalanine (module M00024, partly present)]
Step 1: Chorismate <=> Prephenate (R01715, EC 5.4.99.5). Catalysed by chorismate mutase: ACMVPR_20055.
Step 2: Prephenate <=> Phenylpyruvate. Prephenate <=> Phenylpyruvate + H2O + CO2 (R01373, EC 4.2.1.51, 4.2.1.91). Catalysed by cyclohexadienyl dehydratase: ACMVPR_13175; prephenate dehydratase: ACMVPR_13770.
Step 3: Phenylpyruvate <=> L-Phenylalanine. L-Phenylalanine + 2-Oxoglutarate <=> Phenylpyruvate + L-Glutamate (R00694, EC 2.6.1.1, 2.6.1.9). Catalysed by aspartate aminotransferase: ACMVPR_21830; aspartate aminotransferase: ACMVPR_18765; histidinol-phosphate aminotransferase: ACMVPR_00810, hisC.

[GABA (gamma-Aminobutyrate) shunt (module M00027, partly present)]
Step 1: L-Glutamate <=> 4-Aminobutanoate. Reaction R00261. No gene is listed for this step.
Step 2: 4-Aminobutanoate <=> Succinate semialdehyde. 4-Aminobutanoate + Pyruvate <=> Succinate semialdehyde + L-Alanine (R10178, EC 2.6.1.96). Catalysed by 4-aminobutyrate---pyruvate transaminase: ACMVPR_03095.
Step 3: Succinate semialdehyde <=> Succinate. Succinate semialdehyde + NAD+ + H2O <=> Succinate + NADH + H+ (R00713, EC 1.2.1.16). Catalysed by succinate-semialdehyde dehydrogenase / glutarate-semialdehyde dehydrogenase: ACMVPR_05935, ACMVPR_15415, ACMVPR_18515. Alternatively: Succinate semialdehyde + NADP+ + H2O <=> Succinate + NADPH + H+ (R00714, EC 1.2.1.16, 1.2.1.79). Catalysed by succinate-semialdehyde dehydrogenase / glutarate-semialdehyde dehydrogenase: ACMVPR_05935, ACMVPR_15415, ACMVPR_18515.

[Methionine degradation (module M00035, partly present)]
Step 1: L-Methionine <=> S-Adenosyl-L-methionine. Orthophosphate + Diphosphate + S-Adenosyl-L-methionine <=> ATP + L-Methionine + H2O (R00177, EC 2.5.1.6). Catalysed by S-adenosylmethionine synthetase: metK (ACMVPR_21270).
Step 2: S-Adenosyl-L-methionine <=> S-Adenosyl-L-homocysteine. S-Adenosyl-L-methionine + DNA cytosine <=> S-Adenosyl-L-homocysteine + 5-Methylcytosine in DNA (R04858, EC 2.1.1.37). Catalysed by DNA (cytosine-5)-methyltransferase 1: ACMVPR_00015.
Step 3: S-Adenosyl-L-homocysteine <=> L-Homocysteine. S-Adenosyl-L-homocysteine + H2O <=> Adenosine + L-Homocysteine (R00192, EC 3.13.2.1). Catalysed by adenosylhomocysteinase: ahcY (ACMVPR_17650).
Step 4: L-Serine + L-Homocysteine <=> L-Cystathionine. Reaction R01290. No gene is listed for this step.

[GABA biosynthesis, prokaryotes, putrescine => GABA (module M00136, partly present)]
Step 1: Putrescine <=> gamma-L-Glutamylputrescine. Reaction R07414. No gene is listed for this step.
Step 2: gamma-L-Glutamylputrescine <=> gamma-Glutamyl-gamma-aminobutyraldehyde. gamma-L-Glutamylputrescine + H2O + Oxygen <=> gamma-Glutamyl-gamma-aminobutyraldehyde + Ammonia + Hydrogen peroxide (R07415, EC 1.4.3.-). Catalysed by gamma-glutamylputrescine oxidase: ACMVPR_01980.
Step 3: gamma-Glutamyl-gamma-aminobutyraldehyde <=> 4-(L-gamma-Glutamylamino)butanoate. gamma-Glutamyl-gamma-aminobutyraldehyde + NAD+ + H2O <=> 4-(L-gamma-Glutamylamino)butanoate + NADH + H+ (R07417, EC 1.2.1.99). Catalysed by 4-(gamma-glutamylamino)butanal dehydrogenase: ACMVPR_09235. Alternatively: gamma-Glutamyl-gamma-aminobutyraldehyde + NADP+ + H2O <=> 4-(L-gamma-Glutamylamino)butanoate + NADPH + H+ (R07418, EC 1.2.1.99). Catalysed by 4-(gamma-glutamylamino)butanal dehydrogenase: ACMVPR_09235.
Step 4: 4-(L-gamma-Glutamylamino)butanoate <=> 4-Aminobutanoate. Reaction R07419. No gene is listed for this step.

[Pantothenate biosynthesis, valine/L-aspartate => pantothenate (module M00119, partly present)]
Step 1: L-Valine <=> 3-Methyl-2-oxobutanoic acid. Reaction R01214 (ACMVPR_09815, ACMVPR_12565, ACMVPR_14090, ACMVPR_14540), as in step 5 of module M00019.
Step 2: 3-Methyl-2-oxobutanoic acid <=> 2-Dehydropantoate. 5,10-Methylenetetrahydrofolate + 3-Methyl-2-oxobutanoic acid + H2O <=> Tetrahydrofolate + 2-Dehydropantoate (R01226, EC 2.1.2.11). Catalysed by 3-methyl-2-oxobutanoate hydroxymethyltransferase: ACMVPR_10190.
Step 3: 2-Dehydropantoate <=> (R)-Pantoate. (R)-Pantoate + NADP+ <=> 2-Dehydropantoate + NADPH + H+ (R02472, EC 1.1.1.169). Catalysed by 2-dehydropantoate 2-reductase: ACMVPR_00510, ACMVPR_02275, ACMVPR_12440.
Step 4: New starting compound: L-Aspartate <=> beta-Alanine. Reaction R00489. No gene is listed for this step.
Step 5: (R)-Pantoate + beta-Alanine <=> Pantothenate. Reaction R02473. No gene is listed for this step.

[Assimilatory sulfate reduction, sulfate => H2S (module M00176, partly present)]
Step 1: Sulfate <=> Adenylyl sulfate. ATP + Sulfate <=> Diphosphate + Adenylyl sulfate (R00529, EC 2.7.7.4). Catalysed by sulfate adenylyltransferase: ACMVPR_20190.
